Fatty acid metabolism - Thermomonas brevis
KEGG pathway tbv01212
Organism: Thermomonas brevis (Prokaryotes > Bacteria > other Gammaproteobacteria > Thermomonas)
Derived from the reference map by orthology, which does not show that the pathway is active here.
Class: Pathway map

[Fatty acid biosynthesis, elongation (module M00083, complete in this genome)]
Step 1: Acetyl-[acyl-carrier protein] + Malonyl-[acyl-carrier protein] => Acetoacetyl-[acp]. Acetyl-[acyl-carrier protein] + Malonyl-[acyl-carrier protein] <=> Acetoacetyl-[acp] + CO2 + Acyl-carrier protein (R04355, EC 2.3.1.179, 2.3.1.41). Catalysed by 3-oxoacyl-[acyl-carrier-protein] synthase I: fabB (H9L17_14540); 3-oxoacyl-[acyl-carrier-protein] synthase II: fabF (H9L17_04380).
Step 2: Acetoacetyl-[acp] => (3R)-3-Hydroxybutanoyl-[acyl-carrier protein]. (3R)-3-Hydroxybutanoyl-[acyl-carrier protein] + NADP+ <=> Acetoacetyl-[acp] + NADPH + H+ (R04533, EC 1.1.1.100). Catalysed by 3-oxoacyl-[acyl-carrier protein] reductase: H9L17_01785, fabG (H9L17_04390).
Step 3: (3R)-3-Hydroxybutanoyl-[acyl-carrier protein] => But-2-enoyl-[acyl-carrier protein]. (3R)-3-Hydroxybutanoyl-[acyl-carrier protein] <=> But-2-enoyl-[acyl-carrier protein] + H2O (R04428, EC 4.2.1.59). Catalysed by 3-hydroxyacyl-[acyl-carrier protein] dehydratase / trans-2-decenoyl-[acyl-carrier protein] isomerase: fabA (H9L17_14535); 3-hydroxyacyl-[acyl-carrier-protein] dehydratase: fabZ (H9L17_13040).
Step 4: But-2-enoyl-[acyl-carrier protein] => Butyryl-[acp]. Butyryl-[acp] + NAD+ <=> But-2-enoyl-[acyl-carrier protein] + NADH + H+ (R04429, EC 1.3.1.9). Catalysed by enoyl-[acyl-carrier protein] reductase I: H9L17_04615. Alternatively: Butyryl-[acp] + NADP+ <=> But-2-enoyl-[acyl-carrier protein] + NADPH + H+ (R04430, EC 1.3.1.10). Catalysed by enoyl-[acyl-carrier protein] reductase I: H9L17_04615.
Step 5: Butyryl-[acp] + Malonyl-[acyl-carrier protein] => 3-Oxohexanoyl-[acp]. Butyryl-[acp] + Malonyl-[acyl-carrier protein] <=> 3-Oxohexanoyl-[acp] + CO2 + Acyl-carrier protein (R04952, EC 2.3.1.179, 2.3.1.41). Catalysed by 3-oxoacyl-[acyl-carrier-protein] synthase I: fabB; 3-oxoacyl-[acyl-carrier-protein] synthase II: fabF.
Step 6: 3-Oxohexanoyl-[acp] => (3R)-3-Hydroxyhexanoyl-[acyl-carrier protein]. (3R)-3-Hydroxyhexanoyl-[acyl-carrier protein] + NADP+ <=> 3-Oxohexanoyl-[acp] + NADPH + H+ (R04953, EC 1.1.1.100). Catalysed by 3-oxoacyl-[acyl-carrier protein] reductase: H9L17_01785, fabG.
Step 7: (3R)-3-Hydroxyhexanoyl-[acyl-carrier protein] => trans-Hex-2-enoyl-[acp]. (3R)-3-Hydroxyhexanoyl-[acyl-carrier protein] <=> trans-Hex-2-enoyl-[acp] + H2O (R04954, EC 4.2.1.59). Catalysed by 3-hydroxyacyl-[acyl-carrier protein] dehydratase / trans-2-decenoyl-[acyl-carrier protein] isomerase: fabA; 3-hydroxyacyl-[acyl-carrier-protein] dehydratase: fabZ.
Step 8: trans-Hex-2-enoyl-[acp] => Hexanoyl-[acp]. Hexanoyl-[acp] + NAD+ <=> trans-Hex-2-enoyl-[acp] + NADH + H+ (R04955, EC 1.3.1.9). Catalysed by enoyl-[acyl-carrier protein] reductase I: H9L17_04615. Alternatively: Hexanoyl-[acp] + NADP+ <=> trans-Hex-2-enoyl-[acp] + NADPH + H+ (R04956, EC 1.3.1.10). Catalysed by enoyl-[acyl-carrier protein] reductase I: H9L17_04615.
Step 9: Hexanoyl-[acp] + Malonyl-[acyl-carrier protein] => 3-Oxooctanoyl-[acp]. Hexanoyl-[acp] + Malonyl-[acyl-carrier protein] <=> 3-Oxooctanoyl-[acp] + CO2 + Acyl-carrier protein (R04957, EC 2.3.1.179, 2.3.1.41). Catalysed by 3-oxoacyl-[acyl-carrier-protein] synthase I: fabB; 3-oxoacyl-[acyl-carrier-protein] synthase II: fabF.
Step 10: 3-Oxooctanoyl-[acp] => (3R)-3-Hydroxyoctanoyl-[acyl-carrier protein]. (3R)-3-Hydroxyoctanoyl-[acyl-carrier protein] + NADP+ <=> 3-Oxooctanoyl-[acp] + NADPH + H+ (R04536, EC 1.1.1.100). Catalysed by 3-oxoacyl-[acyl-carrier protein] reductase: H9L17_01785, fabG.
Step 11: (3R)-3-Hydroxyoctanoyl-[acyl-carrier protein] => trans-Oct-2-enoyl-[acp]. (3R)-3-Hydroxyoctanoyl-[acyl-carrier protein] <=> trans-Oct-2-enoyl-[acp] + H2O (R04537, EC 4.2.1.59). Catalysed by 3-hydroxyacyl-[acyl-carrier protein] dehydratase / trans-2-decenoyl-[acyl-carrier protein] isomerase: fabA; 3-hydroxyacyl-[acyl-carrier-protein] dehydratase: fabZ.
Step 12: trans-Oct-2-enoyl-[acp] => Octanoyl-[acp]. Octanoyl-[acp] + NAD+ <=> trans-Oct-2-enoyl-[acp] + NADH + H+ (R04958, EC 1.3.1.9). Catalysed by enoyl-[acyl-carrier protein] reductase I: H9L17_04615. Alternatively: Octanoyl-[acp] + NADP+ <=> trans-Oct-2-enoyl-[acp] + NADPH + H+ (R04959, EC 1.3.1.10). Catalysed by enoyl-[acyl-carrier protein] reductase I: H9L17_04615.
Step 13: Octanoyl-[acp] + Malonyl-[acyl-carrier protein] => 3-Oxodecanoyl-[acp]. Octanoyl-[acp] + Malonyl-[acyl-carrier protein] <=> 3-Oxodecanoyl-[acp] + CO2 + Acyl-carrier protein (R04960, EC 2.3.1.179, 2.3.1.41). Catalysed by 3-oxoacyl-[acyl-carrier-protein] synthase I: fabB; 3-oxoacyl-[acyl-carrier-protein] synthase II: fabF.
Step 14: 3-Oxodecanoyl-[acp] => (3R)-3-Hydroxydecanoyl-[acyl-carrier protein]. (3R)-3-Hydroxydecanoyl-[acyl-carrier protein] + NADP+ <=> 3-Oxodecanoyl-[acp] + NADPH (R04534, EC 1.1.1.100). Catalysed by 3-oxoacyl-[acyl-carrier protein] reductase: H9L17_01785, fabG.
Step 15: (3R)-3-Hydroxydecanoyl-[acyl-carrier protein] => trans-Dec-2-enoyl-[acp]. (3R)-3-Hydroxydecanoyl-[acyl-carrier protein] <=> trans-Dec-2-enoyl-[acp] + H2O (R04535, EC 4.2.1.59). Catalysed by 3-hydroxyacyl-[acyl-carrier protein] dehydratase / trans-2-decenoyl-[acyl-carrier protein] isomerase: fabA; 3-hydroxyacyl-[acyl-carrier-protein] dehydratase: fabZ.
Step 16: trans-Dec-2-enoyl-[acp] => Decanoyl-[acp]. Decanoyl-[acp] + NAD+ <=> trans-Dec-2-enoyl-[acp] + NADH + H+ (R04961, EC 1.3.1.9). Catalysed by enoyl-[acyl-carrier protein] reductase I: H9L17_04615. Alternatively: Decanoyl-[acp] + NADP+ <=> trans-Dec-2-enoyl-[acp] + NADPH + H+ (R04962, EC 1.3.1.10). Catalysed by enoyl-[acyl-carrier protein] reductase I: H9L17_04615.
Step 17: Decanoyl-[acp] + Malonyl-[acyl-carrier protein] => 3-Oxododecanoyl-[acp]. Decanoyl-[acp] + Malonyl-[acyl-carrier protein] <=> 3-Oxododecanoyl-[acp] + CO2 + Acyl-carrier protein (R04963, EC 2.3.1.179, 2.3.1.41). Catalysed by 3-oxoacyl-[acyl-carrier-protein] synthase I: fabB; 3-oxoacyl-[acyl-carrier-protein] synthase II: fabF.
Step 18: 3-Oxododecanoyl-[acp] => (3R)-3-Hydroxydodecanoyl-[acyl-carrier protein]. (3R)-3-Hydroxydodecanoyl-[acyl-carrier protein] + NADP+ <=> 3-Oxododecanoyl-[acp] + NADPH + H+ (R04964, EC 1.1.1.100). Catalysed by 3-oxoacyl-[acyl-carrier protein] reductase: H9L17_01785, fabG.
Step 19: (3R)-3-Hydroxydodecanoyl-[acyl-carrier protein] => trans-Dodec-2-enoyl-[acp]. (3R)-3-Hydroxydodecanoyl-[acyl-carrier protein] <=> trans-Dodec-2-enoyl-[acp] + H2O (R04965, EC 4.2.1.59). Catalysed by 3-hydroxyacyl-[acyl-carrier protein] dehydratase / trans-2-decenoyl-[acyl-carrier protein] isomerase: fabA; 3-hydroxyacyl-[acyl-carrier-protein] dehydratase: fabZ.
Step 20: trans-Dodec-2-enoyl-[acp] => Dodecanoyl-[acyl-carrier protein]. Dodecanoyl-[acyl-carrier protein] + NAD+ <=> trans-Dodec-2-enoyl-[acp] + NADH + H+ (R04724, EC 1.3.1.9). Catalysed by enoyl-[acyl-carrier protein] reductase I: H9L17_04615. Alternatively: Dodecanoyl-[acyl-carrier protein] + NADP+ <=> trans-Dodec-2-enoyl-[acp] + NADPH + H+ (R04725, EC 1.3.1.10). Catalysed by enoyl-[acyl-carrier protein] reductase I: H9L17_04615.
Step 21: Dodecanoyl-[acyl-carrier protein] + Malonyl-[acyl-carrier protein] => 3-Oxotetradecanoyl-[acp]. Dodecanoyl-[acyl-carrier protein] + Malonyl-[acyl-carrier protein] <=> 3-Oxotetradecanoyl-[acp] + CO2 + Acyl-carrier protein (R04726, EC 2.3.1.179, 2.3.1.41). Catalysed by 3-oxoacyl-[acyl-carrier-protein] synthase I: fabB; 3-oxoacyl-[acyl-carrier-protein] synthase II: fabF.
Step 22: 3-Oxotetradecanoyl-[acp] => (3R)-3-Hydroxytetradecanoyl-[acyl-carrier protein]. (3R)-3-Hydroxytetradecanoyl-[acyl-carrier protein] + NADP+ <=> 3-Oxotetradecanoyl-[acp] + NADPH + H+ (R04566, EC 1.1.1.100). Catalysed by 3-oxoacyl-[acyl-carrier protein] reductase: H9L17_01785, fabG.
Step 23: (3R)-3-Hydroxytetradecanoyl-[acyl-carrier protein] => trans-Tetradec-2-enoyl-[acp]. (3R)-3-Hydroxytetradecanoyl-[acyl-carrier protein] <=> trans-Tetradec-2-enoyl-[acp] + H2O (R04568, EC 4.2.1.59). Catalysed by 3-hydroxyacyl-[acyl-carrier protein] dehydratase / trans-2-decenoyl-[acyl-carrier protein] isomerase: fabA; 3-hydroxyacyl-[acyl-carrier-protein] dehydratase: fabZ.
Step 24: trans-Tetradec-2-enoyl-[acp] => Tetradecanoyl-[acp]. Tetradecanoyl-[acp] + NAD+ <=> trans-Tetradec-2-enoyl-[acp] + NADH + H+ (R04966, EC 1.3.1.9). Catalysed by enoyl-[acyl-carrier protein] reductase I: H9L17_04615. Alternatively: Tetradecanoyl-[acp] + NADP+ <=> trans-Tetradec-2-enoyl-[acp] + NADPH + H+ (R04967, EC 1.3.1.10). Catalysed by enoyl-[acyl-carrier protein] reductase I: H9L17_04615.
Step 25: Tetradecanoyl-[acp] + Malonyl-[acyl-carrier protein] => 3-Oxohexadecanoyl-[acp]. Tetradecanoyl-[acp] + Malonyl-[acyl-carrier protein] <=> 3-Oxohexadecanoyl-[acp] + CO2 + Acyl-carrier protein (R04968, EC 2.3.1.179, 2.3.1.41). Catalysed by 3-oxoacyl-[acyl-carrier-protein] synthase I: fabB; 3-oxoacyl-[acyl-carrier-protein] synthase II: fabF.
Step 26: 3-Oxohexadecanoyl-[acp] => (3R)-3-Hydroxypalmitoyl-[acyl-carrier protein]. (3R)-3-Hydroxypalmitoyl-[acyl-carrier protein] + NADP+ <=> 3-Oxohexadecanoyl-[acp] + NADPH + H+ (R04543, EC 1.1.1.100). Catalysed by 3-oxoacyl-[acyl-carrier protein] reductase: H9L17_01785, fabG.
Step 27: (3R)-3-Hydroxypalmitoyl-[acyl-carrier protein] => trans-Hexadec-2-enoyl-[acp]. (3R)-3-Hydroxypalmitoyl-[acyl-carrier protein] <=> trans-Hexadec-2-enoyl-[acp] + H2O (R04544, EC 4.2.1.59). Catalysed by 3-hydroxyacyl-[acyl-carrier protein] dehydratase / trans-2-decenoyl-[acyl-carrier protein] isomerase: fabA; 3-hydroxyacyl-[acyl-carrier-protein] dehydratase: fabZ.
Step 28: trans-Hexadec-2-enoyl-[acp] => Hexadecanoyl-[acp]. Hexadecanoyl-[acp] + NAD+ <=> trans-Hexadec-2-enoyl-[acp] + NADH + H+ (R04969, EC 1.3.1.9). Catalysed by enoyl-[acyl-carrier protein] reductase I: H9L17_04615. Alternatively: Hexadecanoyl-[acp] + NADP+ <=> trans-Hexadec-2-enoyl-[acp] + NADPH + H+ (R04970, EC 1.3.1.10). Catalysed by enoyl-[acyl-carrier protein] reductase I: H9L17_04615.

[beta-Oxidation (module M00087, complete in this genome)]
Step 1: Palmitoyl-CoA => trans-Hexadec-2-enoyl-CoA. Palmitoyl-CoA + FAD <=> trans-Hexadec-2-enoyl-CoA + FADH2 (R01279, EC 1.3.99.-). Catalysed by acyl-CoA dehydrogenase: H9L17_05360.
Step 2: trans-Hexadec-2-enoyl-CoA <=> (S)-3-Hydroxyhexadecanoyl-CoA. (S)-3-Hydroxyhexadecanoyl-CoA <=> trans-Hexadec-2-enoyl-CoA + H2O (R04738, EC 4.2.1.17). Catalysed by 3-hydroxyacyl-CoA dehydrogenase / enoyl-CoA hydratase / 3-hydroxybutyryl-CoA epimerase: H9L17_04315.
Step 3: (S)-3-Hydroxyhexadecanoyl-CoA <=> 3-Oxopalmitoyl-CoA. (S)-3-Hydroxyhexadecanoyl-CoA + NAD+ <=> 3-Oxopalmitoyl-CoA + NADH + H+ (R04737, EC 1.1.1.35). Catalysed by 3-hydroxyacyl-CoA dehydrogenase / enoyl-CoA hydratase / 3-hydroxybutyryl-CoA epimerase: H9L17_04315; 3-hydroxyacyl-CoA dehydrogenase: H9L17_01275.
Step 4: 3-Oxopalmitoyl-CoA <=> Tetradecanoyl-CoA + Acetyl-CoA. Tetradecanoyl-CoA + Acetyl-CoA <=> CoA + 3-Oxopalmitoyl-CoA (R03991, EC 2.3.1.16). Catalysed by acetyl-CoA acyltransferase: H9L17_01280.
Step 5: Tetradecanoyl-CoA => trans-Tetradec-2-enoyl-CoA. Tetradecanoyl-CoA + FAD <=> trans-Tetradec-2-enoyl-CoA + FADH2 (R03990, EC 1.3.99.-). Catalysed by acyl-CoA dehydrogenase: H9L17_05360.
Step 6: trans-Tetradec-2-enoyl-CoA <=> (S)-3-Hydroxytetradecanoyl-CoA. (S)-3-Hydroxytetradecanoyl-CoA <=> trans-Tetradec-2-enoyl-CoA + H2O (R04740, EC 4.2.1.17). Catalysed by 3-hydroxyacyl-CoA dehydrogenase / enoyl-CoA hydratase / 3-hydroxybutyryl-CoA epimerase: H9L17_04315.
Step 7: (S)-3-Hydroxytetradecanoyl-CoA <=> 3-Oxotetradecanoyl-CoA. (S)-3-Hydroxytetradecanoyl-CoA + NAD+ <=> 3-Oxotetradecanoyl-CoA + NADH (R04739, EC 1.1.1.35). Catalysed by 3-hydroxyacyl-CoA dehydrogenase / enoyl-CoA hydratase / 3-hydroxybutyryl-CoA epimerase: H9L17_04315; 3-hydroxyacyl-CoA dehydrogenase: H9L17_01275.
Step 8: 3-Oxotetradecanoyl-CoA <=> Lauroyl-CoA + Acetyl-CoA. Lauroyl-CoA + Acetyl-CoA <=> CoA + 3-Oxotetradecanoyl-CoA (R03858, EC 2.3.1.16). Catalysed by acetyl-CoA acyltransferase: H9L17_01280.
Step 9: Lauroyl-CoA => 2-trans-Dodecenoyl-CoA. Lauroyl-CoA + FAD <=> 2-trans-Dodecenoyl-CoA + FADH2 (R03857, EC 1.3.99.-). Catalysed by acyl-CoA dehydrogenase: H9L17_05360.
Step 10: 2-trans-Dodecenoyl-CoA <=> (S)-3-Hydroxydodecanoyl-CoA. (S)-3-Hydroxydodecanoyl-CoA <=> 2-trans-Dodecenoyl-CoA + H2O (R04170, EC 4.2.1.17). Catalysed by 3-hydroxyacyl-CoA dehydrogenase / enoyl-CoA hydratase / 3-hydroxybutyryl-CoA epimerase: H9L17_04315.
Step 11: (S)-3-Hydroxydodecanoyl-CoA <=> 3-Oxododecanoyl-CoA. (S)-3-Hydroxydodecanoyl-CoA + NAD+ <=> 3-Oxododecanoyl-CoA + NADH + H+ (R04741, EC 1.1.1.35). Catalysed by 3-hydroxyacyl-CoA dehydrogenase / enoyl-CoA hydratase / 3-hydroxybutyryl-CoA epimerase: H9L17_04315; 3-hydroxyacyl-CoA dehydrogenase: H9L17_01275.
Step 12: 3-Oxododecanoyl-CoA <=> Decanoyl-CoA + Acetyl-CoA. Decanoyl-CoA + Acetyl-CoA <=> CoA + 3-Oxododecanoyl-CoA (R04742, EC 2.3.1.16). Catalysed by acetyl-CoA acyltransferase: H9L17_01280.
Step 13: Decanoyl-CoA => trans-Dec-2-enoyl-CoA. Decanoyl-CoA + FAD <=> trans-Dec-2-enoyl-CoA + FADH2 (R04754, EC 1.3.99.-). Catalysed by acyl-CoA dehydrogenase: H9L17_05360.
Step 14: trans-Dec-2-enoyl-CoA <=> (S)-Hydroxydecanoyl-CoA. (S)-Hydroxydecanoyl-CoA <=> trans-Dec-2-enoyl-CoA + H2O (R04744, EC 4.2.1.17). Catalysed by 3-hydroxyacyl-CoA dehydrogenase / enoyl-CoA hydratase / 3-hydroxybutyryl-CoA epimerase: H9L17_04315.
Step 15: (S)-Hydroxydecanoyl-CoA <=> 3-Oxodecanoyl-CoA. (S)-Hydroxydecanoyl-CoA + NAD+ <=> 3-Oxodecanoyl-CoA + NADH + H+ (R04743, EC 1.1.1.35). Catalysed by 3-hydroxyacyl-CoA dehydrogenase: H9L17_01275.
Step 16: 3-Oxodecanoyl-CoA <=> Octanoyl-CoA + Acetyl-CoA. Octanoyl-CoA + Acetyl-CoA <=> CoA + 3-Oxodecanoyl-CoA (R03778, EC 2.3.1.16). Catalysed by acetyl-CoA acyltransferase: H9L17_01280.
Step 17: Octanoyl-CoA => trans-Oct-2-enoyl-CoA. Octanoyl-CoA + FAD <=> trans-Oct-2-enoyl-CoA + FADH2 (R03777, EC 1.3.99.-). Catalysed by acyl-CoA dehydrogenase: H9L17_05360.
Step 18: trans-Oct-2-enoyl-CoA <=> (S)-3-Hydroxyoctanoyl-CoA. (S)-3-Hydroxyoctanoyl-CoA <=> trans-Oct-2-enoyl-CoA + H2O (R04746, EC 4.2.1.17). Catalysed by 3-hydroxyacyl-CoA dehydrogenase / enoyl-CoA hydratase / 3-hydroxybutyryl-CoA epimerase: H9L17_04315.
Step 19: (S)-3-Hydroxyoctanoyl-CoA <=> 3-Oxooctanoyl-CoA. (S)-3-Hydroxyoctanoyl-CoA + NAD+ <=> 3-Oxooctanoyl-CoA + NADH + H+ (R04745, EC 1.1.1.35). Catalysed by 3-hydroxyacyl-CoA dehydrogenase / enoyl-CoA hydratase / 3-hydroxybutyryl-CoA epimerase: H9L17_04315; 3-hydroxyacyl-CoA dehydrogenase: H9L17_01275.
Step 20: 3-Oxooctanoyl-CoA <=> Hexanoyl-CoA + Acetyl-CoA. Hexanoyl-CoA + Acetyl-CoA <=> CoA + 3-Oxooctanoyl-CoA (R04747, EC 2.3.1.16). Catalysed by acetyl-CoA acyltransferase: H9L17_01280.
Step 21: Hexanoyl-CoA => trans-Hex-2-enoyl-CoA. Hexanoyl-CoA + FAD <=> trans-Hex-2-enoyl-CoA + FADH2 (R04751, EC 1.3.99.-). Catalysed by acyl-CoA dehydrogenase: H9L17_05360.
Step 22: trans-Hex-2-enoyl-CoA <=> (S)-Hydroxyhexanoyl-CoA. (S)-Hydroxyhexanoyl-CoA <=> trans-Hex-2-enoyl-CoA + H2O (R04749, EC 4.2.1.17). Catalysed by 3-hydroxyacyl-CoA dehydrogenase / enoyl-CoA hydratase / 3-hydroxybutyryl-CoA epimerase: H9L17_04315.
Step 23: (S)-Hydroxyhexanoyl-CoA <=> 3-Oxohexanoyl-CoA. (S)-Hydroxyhexanoyl-CoA + NAD+ <=> 3-Oxohexanoyl-CoA + NADH + H+ (R04748, EC 1.1.1.35). Catalysed by 3-hydroxyacyl-CoA dehydrogenase / enoyl-CoA hydratase / 3-hydroxybutyryl-CoA epimerase: H9L17_04315; 3-hydroxyacyl-CoA dehydrogenase: H9L17_01275.
Step 24: 3-Oxohexanoyl-CoA <=> Butanoyl-CoA + Acetyl-CoA. Acetyl-CoA + Butanoyl-CoA <=> CoA + 3-Oxohexanoyl-CoA (R01177, EC 2.3.1.16, 2.3.1.9). Catalysed by acetyl-CoA C-acetyltransferase: H9L17_07740, H9L17_14950; acetyl-CoA acyltransferase: H9L17_01280.
Step 25: Butanoyl-CoA <=> Crotonoyl-CoA. Butanoyl-CoA + FAD <=> FADH2 + Crotonoyl-CoA (R01175, EC 1.3.99.-). Catalysed by acyl-CoA dehydrogenase: H9L17_05360.
Step 26: Crotonoyl-CoA <=> (S)-3-Hydroxybutanoyl-CoA. (S)-3-Hydroxybutanoyl-CoA <=> Crotonoyl-CoA + H2O (R03026, EC 4.2.1.17). Catalysed by 3-hydroxyacyl-CoA dehydrogenase / enoyl-CoA hydratase / 3-hydroxybutyryl-CoA epimerase: H9L17_04315.
Step 27: (S)-3-Hydroxybutanoyl-CoA <=> Acetoacetyl-CoA. (S)-3-Hydroxybutanoyl-CoA + NAD+ <=> Acetoacetyl-CoA + NADH + H+ (R01975, EC 1.1.1.35). Catalysed by 3-hydroxyacyl-CoA dehydrogenase / enoyl-CoA hydratase / 3-hydroxybutyryl-CoA epimerase: H9L17_04315; 3-hydroxyacyl-CoA dehydrogenase: H9L17_01275.
Step 28: Acetoacetyl-CoA <=> Acetyl-CoA. 2 Acetyl-CoA <=> CoA + Acetoacetyl-CoA (R00238, EC 2.3.1.16, 2.3.1.9). Catalysed by acetyl-CoA C-acetyltransferase: H9L17_07740, H9L17_14950; acetyl-CoA acyltransferase: H9L17_01280.

[Fatty acid biosynthesis, initiation (module M00082, complete in this genome)]
Step 1: Acetyl-CoA => Malonyl-CoA. ATP + Acetyl-CoA + HCO3- <=> ADP + Orthophosphate + Malonyl-CoA (R00742, EC 6.4.1.2). Catalysed by acetyl-CoA carboxylase, biotin carboxylase subunit: accC (H9L17_06600); acetyl-CoA carboxylase carboxyl transferase subunit alpha: H9L17_13015; acetyl-CoA carboxylase carboxyl transferase subunit beta: H9L17_03415; acetyl-CoA carboxylase biotin carboxyl carrier protein: H9L17_06595.
Step 2: Malonyl-CoA => Malonyl-[acyl-carrier protein]. Malonyl-CoA + Acyl-carrier protein <=> CoA + Malonyl-[acyl-carrier protein] (R01626, EC 2.3.1.39). Catalysed by [acyl-carrier-protein] S-malonyltransferase: fabD (H9L17_04395).
Step 3: From the substrate of step 1: Acetyl-CoA => Acetyl-[acyl-carrier protein]. Reaction R01624. No gene is listed for this step.
Step 4: Acetyl-[acyl-carrier protein] + Malonyl-[acyl-carrier protein] => Acetoacetyl-[acp]. Reaction R04355 (fabB, fabF), as in step 1 of module M00083.
Alternative to steps 3-4: Acetyl-CoA + Malonyl-[acyl-carrier protein] => Acetoacetyl-[acp]. Acetyl-CoA + Malonyl-[acyl-carrier protein] <=> Acetoacetyl-[acp] + CoA + CO2 (R10707, EC 2.3.1.180). Catalysed by 3-oxoacyl-[acyl-carrier-protein] synthase III: H9L17_04405.

[Further reactions]
Hexadecanoic acid => Palmitoyl-CoA. ATP + Hexadecanoic acid + CoA <=> AMP + Palmitoyl-CoA + Diphosphate (R01280, EC 6.2.1.3). Catalysed by long-chain-fatty-acid---CoA ligase: H9L17_00265.
Hexadecanoyl-[acp] => 3-Oxostearoyl-[acp]. Hexadecanoyl-[acp] + Malonyl-[acyl-carrier protein] <=> 3-Oxostearoyl-[acp] + Acyl-carrier protein + CO2 (R07762, EC 2.3.1.179, 2.3.1.41). Catalysed by 3-oxoacyl-[acyl-carrier-protein] synthase I: fabB; 3-oxoacyl-[acyl-carrier-protein] synthase II: fabF.
3-Oxostearoyl-[acp] => (3R)-3-Hydroxyoctadecanoyl-[acyl-carrier protein]. 3-Oxostearoyl-[acp] + NADPH + H+ <=> (3R)-3-Hydroxyoctadecanoyl-[acyl-carrier protein] + NADP+ (R07763, EC 1.1.1.100). Catalysed by 3-oxoacyl-[acyl-carrier protein] reductase: H9L17_01785, fabG.
(3R)-3-Hydroxyoctadecanoyl-[acyl-carrier protein] => (2E)-Octadecenoyl-[acp]. (3R)-3-Hydroxyoctadecanoyl-[acyl-carrier protein] <=> (2E)-Octadecenoyl-[acp] + H2O (R07764, EC 2.3.1.-, 4.2.1.-). Catalysed by 3-hydroxyacyl-[acyl-carrier-protein] dehydratase: fabZ.
(2E)-Octadecenoyl-[acp] => Octadecanoyl-[acyl-carrier protein]. (2E)-Octadecenoyl-[acp] + NADH + H+ <=> Octadecanoyl-[acyl-carrier protein] + NAD+ (R07765, EC 1.3.1.9). Catalysed by enoyl-[acyl-carrier protein] reductase I: H9L17_04615.
Links Stearoyl-CoA and Oleoyl-CoA. Stearoyl-CoA + 2 Ferrocytochrome b5 + Oxygen + 2 H+ <=> Oleoyl-CoA + 2 Ferricytochrome b5 + 2 H2O (R02222, EC 1.14.19.1). Catalysed by stearoyl-CoA desaturase (Delta-9 desaturase): H9L17_09020.

[Modules complete in this genome]
beta-Oxidation, acyl-CoA synthesis (M00086)
Fatty acid biosynthesis, initiation (M00082)
Fatty acid biosynthesis, elongation (M00083)
beta-Oxidation (M00087)
